A KEGG organism pathway
Organism: Staphylococcus lugdunensis N920143 (Prokaryotes > Bacteria > Bacilli > Staphylococcus) (part 2 of 6)
Derived from the reference map by orthology, which does not show that the pathway is active here.

[Reaction sequence 9]
3) 5-Amino-6-(5'-phosphoribosylamino)uracil <=> 5-Amino-6-(5'-phospho-D-ribitylamino)uracil. 5-Amino-6-(5'-phospho-D-ribitylamino)uracil + NADP+ <=> 5-Amino-6-(5'-phosphoribosylamino)uracil + NADPH + H+ (R03458, EC 1.1.1.193). Catalysed by diaminohydroxyphosphoribosylaminopyrimidine deaminase / 5-amino-6-(5-phosphoribosylamino)uracil reductase: ribD.
4) 5-Amino-6-(5'-phospho-D-ribitylamino)uracil <=> 5-Amino-6-(1-D-ribitylamino)uracil. 5-Amino-6-(5'-phospho-D-ribitylamino)uracil + H2O <=> 5-Amino-6-(1-D-ribitylamino)uracil + Orthophosphate (R07280, EC 3.1.3.104). Catalysed by 5-amino-6-(5-phospho-D-ribitylamino)uracil phosphatase: SLUG_18810.
5) New starting compound: D-Ribulose 5-phosphate <=> L-3,4-Dihydroxybutan-2-one 4-phosphate. D-Ribulose 5-phosphate <=> L-3,4-Dihydroxybutan-2-one 4-phosphate + Formate (R07281, EC 4.1.99.12). Catalysed by 3,4-dihydroxy 2-butanone 4-phosphate synthase / GTP cyclohydrolase II: ribA.
6) 5-Amino-6-(1-D-ribitylamino)uracil + L-3,4-Dihydroxybutan-2-one 4-phosphate <=> 6,7-Dimethyl-8-(D-ribityl)lumazine. 5-Amino-6-(1-D-ribitylamino)uracil + L-3,4-Dihydroxybutan-2-one 4-phosphate <=> 6,7-Dimethyl-8-(D-ribityl)lumazine + 2 H2O + Orthophosphate (R04457, EC 2.5.1.78). Catalysed by 6,7-dimethyl-8-ribityllumazine synthase: ribH (SLUG_11630).
7) 6,7-Dimethyl-8-(D-ribityl)lumazine <=> Riboflavin. 2 6,7-Dimethyl-8-(D-ribityl)lumazine <=> Riboflavin + 5-Amino-6-(1-D-ribitylamino)uracil (R00066, EC 2.5.1.9). Catalysed by riboflavin synthase: ribE (SLUG_11610).
8) Riboflavin <=> FMN. ATP + Riboflavin <=> ADP + FMN (R00549, EC 2.7.1.26). Catalysed by riboflavin kinase / FMN adenylyltransferase: SLUG_16240.
9) FMN <=> FAD. ATP + FMN <=> Diphosphate + FAD (R00161, EC 2.7.7.2). Catalysed by riboflavin kinase / FMN adenylyltransferase: SLUG_16240.

[Reaction sequence 10]
1) Oxaloacetate <=> Phosphoenolpyruvate. ATP + Oxaloacetate <=> ADP + Phosphoenolpyruvate + CO2 (R00341, EC 4.1.1.49). Catalysed by phosphoenolpyruvate carboxykinase (ATP): pckA (SLUG_11460).
2) Phosphoenolpyruvate <=> 2-Phospho-D-glycerate. Reaction R00658 (eno), as in step 9 of reaction sequence 7.
3) 2-Phospho-D-glycerate <=> 3-Phospho-D-glycerate. Reaction R01518 (SLUG_05760, SLUG_23800, pgm), as in step 8 of reaction sequence 7.
4) 3-Phospho-D-glycerate <=> 3-Phospho-D-glyceroyl phosphate. Reaction R01512 (pgk), as in step 7 of reaction sequence 7.
5) 3-Phospho-D-glyceroyl phosphate <=> D-Glyceraldehyde 3-phosphate. Reaction R01061 (gap1, gap2), as in step 6 of reaction sequence 7. Alternatively: Reaction R01063 (gap2), as in step 6 of reaction sequence 7.
6) D-Glyceraldehyde 3-phosphate <=> Glycerone phosphate. Reaction R01015 (tpiA), as in step 5 of reaction sequence 7.
7) Glycerone phosphate + D-Glyceraldehyde 3-phosphate <=> D-Fructose 1,6-bisphosphate. Reaction R01068 (fda, SLUG_09420), as in step 4 of reaction sequence 7.
8) D-Fructose 1,6-bisphosphate <=> D-Fructose 6-phosphate. D-Fructose 1,6-bisphosphate + H2O <=> D-Fructose 6-phosphate + Orthophosphate (R00762, EC 3.1.3.11). Catalysed by fructose-1,6-bisphosphatase III: SLUG_04900.

[Reaction sequence 11]
1) Chorismate <=> Isochorismate (R01717, EC 5.4.4.2). Catalysed by menaquinone-specific isochorismate synthase: SLUG_18260.
2) Isochorismate <=> 2-Succinyl-5-enolpyruvyl-6-hydroxy-3-cyclohexene-1-carboxylate. Isochorismate + 2-Oxoglutarate <=> 2-Succinyl-5-enolpyruvyl-6-hydroxy-3-cyclohexene-1-carboxylate + CO2 (R08165, EC 2.2.1.9). Catalysed by 2-succinyl-5-enolpyruvyl-6-hydroxy-3-cyclohexene-1-carboxylate synthase: SLUG_18250.
3) 2-Succinyl-5-enolpyruvyl-6-hydroxy-3-cyclohexene-1-carboxylate <=> (1R,6R)-6-Hydroxy-2-succinylcyclohexa-2,4-diene-1-carboxylate. 2-Succinyl-5-enolpyruvyl-6-hydroxy-3-cyclohexene-1-carboxylate <=> (1R,6R)-6-Hydroxy-2-succinylcyclohexa-2,4-diene-1-carboxylate + Pyruvate (R08166, EC 4.2.99.20). Catalysed by 2-succinyl-6-hydroxy-2,4-cyclohexadiene-1-carboxylate synthase: SLUG_18240.
4) (1R,6R)-6-Hydroxy-2-succinylcyclohexa-2,4-diene-1-carboxylate <=> 2-Succinylbenzoate. 2-Succinylbenzoate + H2O <=> (1R,6R)-6-Hydroxy-2-succinylcyclohexa-2,4-diene-1-carboxylate (R04031, EC 4.2.1.113). Catalysed by o-succinylbenzoate synthase: SLUG_11420.
5) 2-Succinylbenzoate <=> 2-Succinylbenzoyl-CoA. ATP + 2-Succinylbenzoate + CoA <=> AMP + Diphosphate + 2-Succinylbenzoyl-CoA (R04030, EC 6.2.1.26). Catalysed by o-succinylbenzoate---CoA ligase: SLUG_11410.
6) 2-Succinylbenzoyl-CoA <=> 1,4-Dihydroxy-2-naphthoyl-CoA. 2-Succinylbenzoyl-CoA <=> 1,4-Dihydroxy-2-naphthoyl-CoA + H2O (R07263, EC 4.1.3.36). Catalysed by naphthoate synthase: menB (SLUG_18230).
7) 1,4-Dihydroxy-2-naphthoyl-CoA <=> 1,4-Dihydroxy-2-naphthoate. 1,4-Dihydroxy-2-naphthoyl-CoA + H2O <=> 1,4-Dihydroxy-2-naphthoate + CoA (R07262, EC 3.1.2.28). Catalysed by 1,4-dihydroxy-2-naphthoyl-CoA hydrolase: SLUG_19080.
8) 1,4-Dihydroxy-2-naphthoate + all-trans-Polyprenyl diphosphate <=> Demethylmenaquinol. all-trans-Polyprenyl diphosphate + 1,4-Dihydroxy-2-naphthoate <=> Demethylmenaquinol + Diphosphate + CO2 (R10757, EC 2.5.1.74). Catalysed by 1,4-dihydroxy-2-naphthoate polyprenyltransferase: SLUG_18270.
9) Demethylmenaquinol <=> Menaquinol. Demethylmenaquinol + S-Adenosyl-L-methionine <=> Menaquinol + S-Adenosyl-L-homocysteine (R09736, EC 2.1.1.163). Catalysed by demethylmenaquinone methyltransferase / 2-methoxy-6-polyprenyl-1,4-benzoquinol methylase: menH (SLUG_14340).

[Reaction sequence 12]
1) L-Glutamyl-tRNA(Glu) <=> (S)-4-Amino-5-oxopentanoate. L-Glutamyl-tRNA(Glu) + NADPH + H+ <=> (S)-4-Amino-5-oxopentanoate + tRNA(Glu) + NADP+ (R04109, EC 1.2.1.70). Catalysed by glutamyl-tRNA reductase: hemA (SLUG_12540).
2) (S)-4-Amino-5-oxopentanoate <=> 5-Aminolevulinate. 5-Aminolevulinate <=> (S)-4-Amino-5-oxopentanoate (R02272, EC 5.4.3.8). Catalysed by glutamate-1-semialdehyde 2,1-aminomutase: SLUG_11040, hemL (SLUG_12590).
3) 5-Aminolevulinate <=> Porphobilinogen. 2 5-Aminolevulinate <=> Porphobilinogen + 2 H2O (R00036, EC 4.2.1.24). Catalysed by porphobilinogen synthase: hemB (SLUG_12580).
4) Porphobilinogen <=> Hydroxymethylbilane. 4 Porphobilinogen + H2O <=> Hydroxymethylbilane + 4 Ammonia (R00084, EC 2.5.1.61). Catalysed by hydroxymethylbilane synthase: hemC (SLUG_12560).
5) Hydroxymethylbilane <=> Uroporphyrinogen III. Hydroxymethylbilane <=> Uroporphyrinogen III + H2O (R03165, EC 4.2.1.75). Catalysed by uroporphyrinogen-III synthase: hemD (SLUG_12570).
6) Uroporphyrinogen III <=> Coproporphyrinogen III. Uroporphyrinogen III <=> Coproporphyrinogen III + 4 CO2 (R03197, EC 4.1.1.37). Catalysed by uroporphyrinogen decarboxylase: hemE (SLUG_11350).
7) Coproporphyrinogen III <=> Coproporphyrin III. Coproporphyrinogen III + 3 Oxygen <=> Coproporphyrin III + 3 Hydrogen peroxide (R04178, EC 1.3.3.15). Catalysed by protoporphyrinogen/coproporphyrinogen III oxidase: hemY (SLUG_11370).
8) Coproporphyrin III <=> Fe-coproporphyrin III. Fe-coproporphyrin III + 2 H+ <=> Coproporphyrin III + Fe2+ (R11329, EC 4.99.1.9). Catalysed by protoporphyrin/coproporphyrin ferrochelatase: hemH (SLUG_11360).
9) Fe-coproporphyrin III <=> Heme. Fe-coproporphyrin III + 2 Hydrogen peroxide <=> Heme + 2 CO2 + 4 H2O (R11522, EC 1.3.98.5). Catalysed by hydrogen peroxide-dependent heme synthase: SLUG_22140.

[Reaction sequence 13]
1) ADP <=> dADP. dADP + Thioredoxin disulfide + H2O <=> Thioredoxin + ADP (R02017, EC 1.17.4.1). Catalysed by ribonucleoside-diphosphate reductase alpha chain: SLUG_20730; ribonucleoside-diphosphate reductase beta chain: rir2 (SLUG_20720).
2) dADP <=> dATP. ATP + dADP <=> ADP + dATP (R01137, EC 2.7.4.6). Catalysed by nucleoside-diphosphate kinase: ndk (SLUG_14360).
3) New starting compound: GDP <=> dGDP. dGDP + Thioredoxin disulfide + H2O <=> GDP + Thioredoxin (R02019, EC 1.17.4.1). Catalysed by ribonucleoside-diphosphate reductase alpha chain: SLUG_20730; ribonucleoside-diphosphate reductase beta chain: rir2.
4) dGDP <=> dGTP. ATP + dGDP <=> ADP + dGTP (R01857, EC 2.7.4.6). Catalysed by nucleoside-diphosphate kinase: ndk.
5) New starting compound: CDP <=> dCDP. dCDP + Thioredoxin disulfide + H2O <=> Thioredoxin + CDP (R02024, EC 1.17.4.1). Catalysed by ribonucleoside-diphosphate reductase alpha chain: SLUG_20730; ribonucleoside-diphosphate reductase beta chain: rir2.
6) dCDP <=> dCTP. ATP + dCDP <=> ADP + dCTP (R02326, EC 2.7.4.6). Catalysed by nucleoside-diphosphate kinase: ndk.
7) New starting compound: UDP <=> dUDP. dUDP + Thioredoxin disulfide + H2O <=> Thioredoxin + UDP (R02018, EC 1.17.4.1). Catalysed by ribonucleoside-diphosphate reductase alpha chain: SLUG_20730; ribonucleoside-diphosphate reductase beta chain: rir2.
8) dUDP <=> dUTP. ATP + dUDP <=> ADP + dUTP (R02331, EC 2.7.4.6). Catalysed by nucleoside-diphosphate kinase: ndk.

[Reaction sequence 14]
1) GTP <=> Formamidopyrimidine nucleoside triphosphate. Reaction R00428 (SLUG_22360), as in step 1 of reaction sequence 3.
2) Formamidopyrimidine nucleoside triphosphate <=> 2,5-Diaminopyrimidine nucleoside triphosphate. Reaction R05046 (SLUG_22360), as in step 2 of reaction sequence 3.
3) 2,5-Diaminopyrimidine nucleoside triphosphate <=> 2,5-Diamino-6-(5'-triphosphoryl-3',4'-trihydroxy-2'-oxopentyl)-amino-4-oxopyrimidine. Reaction R05048 (SLUG_22360), as in step 3 of reaction sequence 3.
4) 2,5-Diamino-6-(5'-triphosphoryl-3',4'-trihydroxy-2'-oxopentyl)-amino-4-oxopyrimidine <=> 7,8-Dihydroneopterin 3'-triphosphate. Reaction R04639 (SLUG_22360), as in step 4 of reaction sequence 3.
5) 7,8-Dihydroneopterin 3'-triphosphate <=> 6-Carboxy-5,6,7,8-tetrahydropterin. 7,8-Dihydroneopterin 3'-triphosphate + H2O <=> 6-Carboxy-5,6,7,8-tetrahydropterin + Acetaldehyde + Triphosphate (R09959, EC 4.1.2.50). Catalysed by 6-pyruvoyltetrahydropterin/6-carboxytetrahydropterin synthase: SLUG_02490, SLUG_20950.
6) 6-Carboxy-5,6,7,8-tetrahydropterin <=> 7-Carboxy-7-carbaguanine. 6-Carboxy-5,6,7,8-tetrahydropterin <=> 7-Carboxy-7-carbaguanine + Ammonia (R10002, EC 4.3.99.3). Catalysed by 7-carboxy-7-deazaguanine synthase: SLUG_20960.
7) 7-Carboxy-7-carbaguanine <=> 7-Cyano-7-carbaguanine. 2 ATP + Ammonia + 7-Carboxy-7-carbaguanine <=> 2 AMP + 2 Diphosphate + 7-Cyano-7-carbaguanine (R09978, EC 6.3.4.20). Catalysed by 7-cyano-7-deazaguanine synthase: SLUG_20940.
8) 7-Cyano-7-carbaguanine <=> 7-Aminomethyl-7-carbaguanine. 7-Aminomethyl-7-carbaguanine + 2 NADP+ <=> 7-Cyano-7-carbaguanine + 2 NADPH + 2 H+ (R07605, EC 1.7.1.13). Catalysed by 7-cyano-7-deazaguanine reductase: SLUG_20760.

[Reaction sequence 15]
1) Phosphoenolpyruvate + D-Erythrose 4-phosphate <=> 2-Dehydro-3-deoxy-D-arabino-heptonate 7-phosphate. Phosphoenolpyruvate + D-Erythrose 4-phosphate + H2O <=> 2-Dehydro-3-deoxy-D-arabino-heptonate 7-phosphate + Orthophosphate (R01826, EC 2.5.1.54). Catalysed by 3-deoxy-7-phosphoheptulonate synthase / chorismate mutase: SLUG_11910.
2) 2-Dehydro-3-deoxy-D-arabino-heptonate 7-phosphate <=> 3-Dehydroquinate. 2-Dehydro-3-deoxy-D-arabino-heptonate 7-phosphate <=> 3-Dehydroquinate + Orthophosphate (R03083, EC 4.2.3.4). Catalysed by 3-dehydroquinate synthase: aroB (SLUG_14380).
3) 3-Dehydroquinate <=> 3-Dehydroshikimate. 3-Dehydroquinate <=> 3-Dehydroshikimate + H2O (R03084, EC 4.2.1.10). Catalysed by 3-dehydroquinate dehydratase I: SLUG_19920.
4) 3-Dehydroshikimate <=> Shikimate. Shikimate + NADP+ <=> 3-Dehydroshikimate + NADPH + H+ (R02413, EC 1.1.1.25). Catalysed by shikimate dehydrogenase: aroE (SLUG_13160).
5) Shikimate <=> Shikimate 3-phosphate. ATP + Shikimate <=> ADP + Shikimate 3-phosphate (R02412, EC 2.7.1.71). Catalysed by shikimate kinase: SLUG_13740.
6) Shikimate 3-phosphate <=> 5-O-(1-Carboxyvinyl)-3-phosphoshikimate. Phosphoenolpyruvate + Shikimate 3-phosphate <=> Orthophosphate + 5-O-(1-Carboxyvinyl)-3-phosphoshikimate (R03460, EC 2.5.1.19). Catalysed by 3-phosphoshikimate 1-carboxyvinyltransferase: aroA (SLUG_14390).
7) 5-O-(1-Carboxyvinyl)-3-phosphoshikimate <=> Chorismate. 5-O-(1-Carboxyvinyl)-3-phosphoshikimate <=> Chorismate + Orthophosphate (R01714, EC 4.2.3.5). Catalysed by chorismate synthase: aroC (SLUG_14370).

[Reaction sequence 16]
1) D-Fructose 6-phosphate <=> D-Glucosamine 6-phosphate. L-Glutamine + D-Fructose 6-phosphate <=> L-Glutamate + D-Glucosamine 6-phosphate (R00768, EC 2.6.1.16). Catalysed by glutamine---fructose-6-phosphate transaminase (isomerizing): glmS (SLUG_09130).
2) D-Glucosamine 6-phosphate <=> alpha-D-Glucosamine 1-phosphate. alpha-D-Glucosamine 1-phosphate <=> D-Glucosamine 6-phosphate (R02060, EC 5.4.2.10). Catalysed by phosphoglucosamine mutase: SLUG_09120.
3) alpha-D-Glucosamine 1-phosphate <=> N-Acetyl-alpha-D-glucosamine 1-phosphate. Acetyl-CoA + alpha-D-Glucosamine 1-phosphate <=> CoA + N-Acetyl-alpha-D-glucosamine 1-phosphate (R05332, EC 2.3.1.157). Catalysed by bifunctional UDP-N-acetylglucosamine pyrophosphorylase / glucosamine-1-phosphate N-acetyltransferase: gcaD (SLUG_23090).
4) N-Acetyl-alpha-D-glucosamine 1-phosphate <=> UDP-N-acetyl-alpha-D-glucosamine. UTP + N-Acetyl-alpha-D-glucosamine 1-phosphate <=> Diphosphate + UDP-N-acetyl-alpha-D-glucosamine (R00416, EC 2.7.7.23). Catalysed by bifunctional UDP-N-acetylglucosamine pyrophosphorylase / glucosamine-1-phosphate N-acetyltransferase: gcaD.
5) UDP-N-acetyl-alpha-D-glucosamine <=> UDP-N-acetyl-3-(1-carboxyvinyl)-D-glucosamine. Phosphoenolpyruvate + UDP-N-acetyl-alpha-D-glucosamine <=> UDP-N-acetyl-3-(1-carboxyvinyl)-D-glucosamine + Orthophosphate (R00660, EC 2.5.1.7). Catalysed by UDP-N-acetylglucosamine 1-carboxyvinyltransferase: murA2 (SLUG_09430), murA1 (SLUG_09660).
6) UDP-N-acetyl-3-(1-carboxyvinyl)-D-glucosamine <=> UDP-N-acetylmuramate. UDP-N-acetylmuramate + NAD+ <=> UDP-N-acetyl-3-(1-carboxyvinyl)-D-glucosamine + NADH + H+ (R03191, EC 1.3.1.98). Catalysed by UDP-N-acetylmuramate dehydrogenase: murB (SLUG_20620). Alternatively: UDP-N-acetylmuramate + NADP+ <=> UDP-N-acetyl-3-(1-carboxyvinyl)-D-glucosamine + NADPH + H+ (R03192, EC 1.3.1.98). Catalysed by UDP-N-acetylmuramate dehydrogenase: murB.

[Reaction sequence 17]
1) Chorismate <=> Anthranilate. Chorismate + Ammonia <=> Anthranilate + Pyruvate + H2O (R00985, EC 4.1.3.27). Catalysed by anthranilate synthase component I: trpE (SLUG_14620); anthranilate synthase component II: trpG (SLUG_14630). Alternatively: Chorismate + L-Glutamine <=> Anthranilate + Pyruvate + L-Glutamate (R00986, EC 4.1.3.27). Catalysed by anthranilate synthase component I: trpE; anthranilate synthase component II: trpG.
2) Anthranilate <=> N-(5-Phospho-D-ribosyl)anthranilate. N-(5-Phospho-D-ribosyl)anthranilate + Diphosphate <=> Anthranilate + 5-Phospho-alpha-D-ribose 1-diphosphate (R01073, EC 2.4.2.18). Catalysed by anthranilate phosphoribosyltransferase: trpD (SLUG_14640).
3) N-(5-Phospho-D-ribosyl)anthranilate <=> 1-(2-Carboxyphenylamino)-1-deoxy-D-ribulose 5-phosphate (R03509, EC 5.3.1.24). Catalysed by phosphoribosylanthranilate isomerase: trpF (SLUG_14660).
4) 1-(2-Carboxyphenylamino)-1-deoxy-D-ribulose 5-phosphate <=> Indoleglycerol phosphate. 1-(2-Carboxyphenylamino)-1-deoxy-D-ribulose 5-phosphate <=> Indoleglycerol phosphate + CO2 + H2O (R03508, EC 4.1.1.48). Catalysed by indole-3-glycerol phosphate synthase: trpC (SLUG_14650).
5) Indoleglycerol phosphate <=> L-Tryptophan. L-Serine + Indoleglycerol phosphate <=> L-Tryptophan + D-Glyceraldehyde 3-phosphate + H2O (R02722, EC 4.2.1.20). Catalysed by tryptophan synthase alpha chain: trpA (SLUG_14680); tryptophan synthase beta chain: trpB (SLUG_14670).

[Reaction sequence 18]
1) UDP <=> dUDP. Reaction R02018 (SLUG_20730, rir2), as in step 7 of reaction sequence 13.
2) dUDP <=> dUTP. Reaction R02331 (ndk), as in step 8 of reaction sequence 13.
3) dUTP <=> dUMP. dUTP + H2O <=> dUMP + Diphosphate (R02100, EC 3.6.1.23). Catalysed by dUTP diphosphatase: SLUG_08560.
4) dUMP <=> dTMP. dUMP + 5,10-Methylenetetrahydrofolate <=> Dihydrofolate + dTMP (R02101, EC 2.1.1.45). Catalysed by thymidylate synthase: thyA (SLUG_15170).
5) dTMP <=> dTDP. ATP + dTMP <=> ADP + dTDP (R02094, EC 2.7.4.9). Catalysed by dTMP kinase: tmk (SLUG_23260).
6) dTDP <=> dTTP. ATP + dTDP <=> ADP + dTTP (R02093, EC 2.7.4.6). Catalysed by nucleoside-diphosphate kinase: ndk.

[Reaction sequence 19]
1) IMP <=> Xanthosine 5'-phosphate. IMP + NAD+ + H2O <=> Xanthosine 5'-phosphate + NADH + H+ (R01130, EC 1.1.1.205). Catalysed by IMP dehydrogenase: guaB (SLUG_23670).
2) Xanthosine 5'-phosphate <=> GMP. ATP + Xanthosine 5'-phosphate + Ammonia <=> AMP + Diphosphate + GMP (R01230, EC 6.3.5.2). Catalysed by GMP synthase (glutamine-hydrolysing): guaA (SLUG_23660). Alternatively: ATP + Xanthosine 5'-phosphate + L-Glutamine + H2O <=> AMP + Diphosphate + GMP + L-Glutamate (R01231, EC 6.3.5.2). Catalysed by GMP synthase (glutamine-hydrolysing): guaA.
3) GMP <=> GDP. ATP + GMP <=> ADP + GDP (R00332, EC 2.7.4.8). Catalysed by guanylate kinase: SLUG_16920.
4) GDP <=> GTP. ATP + GDP <=> ADP + GTP (R00330, EC 2.7.4.6). Catalysed by nucleoside-diphosphate kinase: ndk.

[Reaction sequence 20]
1) UMP <=> UDP. ATP + UMP <=> ADP + UDP (R00158, EC 2.7.4.22). Catalysed by uridylate kinase: pyrH (SLUG_16390).
2) UDP <=> UTP. ATP + UDP <=> ADP + UTP (R00156, EC 2.7.4.6). Catalysed by nucleoside-diphosphate kinase: ndk.
3) UTP <=> CTP. ATP + UTP + Ammonia <=> ADP + Orthophosphate + CTP (R00571, EC 6.3.4.2). Catalysed by CTP synthase: pyrG (SLUG_09400). Alternatively: ATP + UTP + L-Glutamine + H2O <=> ADP + Orthophosphate + CTP + L-Glutamate (R00573, EC 6.3.4.2). Catalysed by CTP synthase: pyrG.
4) CTP <=> CDP. ATP + CDP <=> ADP + CTP (R00570, EC 2.7.4.6). Catalysed by nucleoside-diphosphate kinase: ndk.

[Reaction sequence 21]
1) Pantothenate <=> D-4'-Phosphopantothenate. ATP + Pantothenate <=> ADP + D-4'-Phosphopantothenate (R03018, EC 2.7.1.33). Catalysed by type II pantothenate kinase: SLUG_09370.
2) D-4'-Phosphopantothenate <=> (R)-4'-Phosphopantothenoyl-L-cysteine. CTP + D-4'-Phosphopantothenate + L-Cysteine <=> CMP + Diphosphate + (R)-4'-Phosphopantothenoyl-L-cysteine (R04231, EC 6.3.2.5). Catalysed by phosphopantothenoylcysteine decarboxylase / phosphopantothenate---cysteine ligase: SLUG_16900.
3) (R)-4'-Phosphopantothenoyl-L-cysteine <=> Pantetheine 4'-phosphate. (R)-4'-Phosphopantothenoyl-L-cysteine <=> Pantetheine 4'-phosphate + CO2 (R03269, EC 4.1.1.36). Catalysed by phosphopantothenoylcysteine decarboxylase / phosphopantothenate---cysteine ligase: SLUG_16900.
4) Pantetheine 4'-phosphate <=> Dephospho-CoA. ATP + Pantetheine 4'-phosphate <=> Diphosphate + Dephospho-CoA (R03035, EC 2.7.7.3). Catalysed by pantetheine-phosphate adenylyltransferase: coaD (SLUG_17450).
5) Dephospho-CoA <=> CoA. ATP + Dephospho-CoA <=> ADP + CoA (R00130, EC 2.7.1.24). Catalysed by dephospho-CoA kinase: coaE (SLUG_12380).

[Reaction sequence 22]
1) GTP <=> (8S)-3',8-Cyclo-7,8-dihydroguanosine 5'-triphosphate. GTP + S-Adenosyl-L-methionine + Reduced acceptor <=> (8S)-3',8-Cyclo-7,8-dihydroguanosine 5'-triphosphate + 5'-Deoxyadenosine + L-Methionine + Acceptor (R09394, EC 4.1.99.22). Catalysed by GTP 3',8-cyclase: moaA (SLUG_07550).
2) (8S)-3',8-Cyclo-7,8-dihydroguanosine 5'-triphosphate <=> Precursor Z. (8S)-3',8-Cyclo-7,8-dihydroguanosine 5'-triphosphate + H2O <=> Precursor Z + Diphosphate (R11372, EC 4.6.1.17). Catalysed by cyclic pyranopterin monophosphate synthase: moaC (SLUG_07490).
3) Precursor Z <=> Molybdopterin. Precursor Z + 2 Thiocarboxy-[sulfur-carrier protein] <=> Molybdopterin + 2 Sulfur-carrier protein (R09395, EC 2.8.1.12). Catalysed by molybdopterin synthase catalytic subunit: moaE (SLUG_07520).
4) Molybdopterin <=> Adenylated molybdopterin. ATP + Molybdopterin <=> Diphosphate + Adenylated molybdopterin (R09726, EC 2.7.7.75). Catalysed by molybdopterin adenylyltransferase: moaB (SLUG_07480).
5) Adenylated molybdopterin <=> Molybdoenzyme molybdenum cofactor. Adenylated molybdopterin + Molybdate <=> Molybdoenzyme molybdenum cofactor + AMP + H2O (R09735, EC 2.10.1.1). Catalysed by molybdopterin molybdotransferase: moeA (SLUG_07500).

[Reaction sequence 23]
1) trans,trans-Farnesyl diphosphate <=> Presqualene diphosphate. 2 trans,trans-Farnesyl diphosphate <=> Diphosphate + Presqualene diphosphate (R00702, EC 2.5.1.96). Catalysed by 4,4'-diapophytoene synthase: crtM (SLUG_01850).
2) Presqualene diphosphate <=> 4,4'-Diapophytoene. Presqualene diphosphate <=> 4,4'-Diapophytoene + Diphosphate (R09793, EC 2.5.1.96). Catalysed by 4,4'-diapophytoene synthase: crtM.
3) 4,4'-Diapophytoene <=> 4,4'-Diaponeurosporene. 4,4'-Diapophytoene + 3 FAD <=> 4,4'-Diaponeurosporene + 3 FADH2 (R07653, EC 1.3.8.2). Catalysed by 4,4'-diapophytoene desaturase: crtN (SLUG_01860).
4) 4,4'-Diaponeurosporene <=> 4,4'-Diaponeurosporen-4-al. 4,4'-Diaponeurosporene + 2 Reduced acceptor + 2 Oxygen <=> 4,4'-Diaponeurosporen-4-al + 2 Acceptor + 3 H2O (R09727, EC 1.14.99.44). Catalysed by diapolycopene oxygenase: SLUG_01830.
5) 4,4'-Diaponeurosporen-4-al <=> 4,4'-Diaponeurosporenic acid. 4,4'-Diaponeurosporen-4-al + Reduced acceptor + Oxygen <=> 4,4'-Diaponeurosporenic acid + Acceptor + H2O (R09728, EC 1.2.99.-). Catalysed by 4,4'-diapolycopenoate synthase / 4,4'-diaponeurosporenal dehydrogenase: SLUG_10460; diapolycopene oxygenase: SLUG_01830.
6) 4,4'-Diaponeurosporenic acid <=> Glucosyl-4,4'-diaponeurosporenoate (R07655, EC 2.4.1.-). Catalysed by 4,4'-diaponeurosporenoate glycosyltransferase: SLUG_01840.
7) Glucosyl-4,4'-diaponeurosporenoate <=> Staphyloxanthin (R07656, EC 2.3.1.-). Catalysed by glycosyl-4,4'-diaponeurosporenoate acyltransferase: SLUG_01820.

[Reaction sequence 24]
1) IMP <=> N6-(1,2-Dicarboxyethyl)-AMP. GTP + IMP + L-Aspartate <=> GDP + Orthophosphate + N6-(1,2-Dicarboxyethyl)-AMP (R01135, EC 6.3.4.4). Catalysed by adenylosuccinate synthase: purA (SLUG_00160).
2) N6-(1,2-Dicarboxyethyl)-AMP <=> AMP. N6-(1,2-Dicarboxyethyl)-AMP <=> Fumarate + AMP (R01083, EC 4.3.2.2). Catalysed by adenylosuccinate lyase: purB.
3) AMP <=> ADP. ATP + AMP <=> 2 ADP (R00127, EC 2.7.4.3). Catalysed by adenylate kinase: adk (SLUG_07900).
4) ADP <=> ATP. ATP + NDP <=> ADP + Nucleoside triphosphate (R00331, EC 2.7.4.6). Catalysed by nucleoside-diphosphate kinase: ndk.

[Reaction sequence 25]
1) Tetrahydrofolate <=> 5,10-Methylenetetrahydrofolate. 5,10-Methylenetetrahydrofolate + Glycine + H2O <=> Tetrahydrofolate + L-Serine (R00945, EC 2.1.2.1). Catalysed by glycine hydroxymethyltransferase: glyA (SLUG_09540).
2) 5,10-Methylenetetrahydrofolate <=> 5,10-Methenyltetrahydrofolate. 5,10-Methylenetetrahydrofolate + NADP+ <=> 5,10-Methenyltetrahydrofolate + NADPH (R01220, EC 1.5.1.5). Catalysed by methylenetetrahydrofolate dehydrogenase (NADP+) / methenyltetrahydrofolate cyclohydrolase: folD (SLUG_18070).
3) 5,10-Methenyltetrahydrofolate <=> 10-Formyltetrahydrofolate. 5,10-Methenyltetrahydrofolate + H2O <=> 10-Formyltetrahydrofolate + H+ (R01655, EC 3.5.4.9). Catalysed by methylenetetrahydrofolate dehydrogenase (NADP+) / methenyltetrahydrofolate cyclohydrolase: folD.
4) 10-Formyltetrahydrofolate <=> Tetrahydrofolate. Tetrahydrofolate + Formate + ATP <=> ADP + Orthophosphate + 10-Formyltetrahydrofolate (R00943, EC 6.3.4.3). Catalysed by formate--tetrahydrofolate ligase: fhs (SLUG_11980).

[Reaction sequence 26]
1) D-Ribulose 5-phosphate + Formaldehyde <=> D-arabino-Hex-3-ulose 6-phosphate (R05338, EC 4.1.2.43). Catalysed by 3-hexulose-6-phosphate synthase: SLUG_22330.
2) D-arabino-Hex-3-ulose 6-phosphate <=> D-Fructose 6-phosphate (R05339, EC 5.3.1.27). Catalysed by 6-phospho-3-hexuloisomerase: SLUG_22320.
3) D-Fructose 6-phosphate <=> D-Fructose 1,6-bisphosphate. Reaction R00756 (pfkA), as in step 3 of reaction sequence 7.
4) D-Fructose 1,6-bisphosphate <=> D-Glyceraldehyde 3-phosphate. Reaction R01068 (fda, SLUG_09420), as in step 4 of reaction sequence 7.

[Reaction sequence 27]
1) Sulfate <=> Adenylyl sulfate. ATP + Sulfate <=> Diphosphate + Adenylyl sulfate (R00529, EC 2.7.7.4). Catalysed by sulfate adenylyltransferase: SLUG_03560.
2) Adenylyl sulfate <=> 3'-Phosphoadenylyl sulfate. ATP + Adenylyl sulfate <=> ADP + 3'-Phosphoadenylyl sulfate (R00509, EC 2.7.1.25). Catalysed by adenylylsulfate kinase: SLUG_03570.
3) 3'-Phosphoadenylyl sulfate <=> Sulfite. Thioredoxin + 3'-Phosphoadenylyl sulfate <=> Thioredoxin disulfide + Sulfite + Adenosine 3',5'-bisphosphate (R02021, EC 1.8.4.8). Catalysed by phosphoadenosine phosphosulfate reductase: cysH (SLUG_03500).
4) Sulfite <=> Hydrogen sulfide. Hydrogen sulfide + 3 NADP+ + 3 H2O <=> Sulfite + 3 NADPH + 3 H+ (R00858, EC 1.8.1.2). Catalysed by sulfite reductase (NADPH) flavoprotein alpha-component: cysJ (SLUG_03510); sulfite reductase (NADPH) hemoprotein beta-component: SLUG_03520.

[Reaction sequence 28]
1) Glycine + Lipoylprotein <=> [Protein]-S8-aminomethyldihydrolipoyllysine + CO2 (R03425, EC 1.4.4.2). Catalysed by glycine cleavage system P protein (glycine dehydrogenase) subunit 1: SLUG_13760; glycine cleavage system P protein (glycine dehydrogenase) subunit 2: SLUG_13770.
2) [Protein]-S8-aminomethyldihydrolipoyllysine + Tetrahydrofolate <=> Dihydrolipoylprotein + 5,10-Methylenetetrahydrofolate + Ammonia (R04125, EC 2.1.2.10). Catalysed by glycine cleavage system T protein (aminomethyltransferase): gcvT (SLUG_13750).
3) Dihydrolipoylprotein <=> Lipoylprotein. Dihydrolipoylprotein + NAD+ <=> Lipoylprotein + NADH + H+ (R03815, EC 1.8.1.4). Catalysed by dihydrolipoyl dehydrogenase: SLUG_02280, SLUG_05120, bfmBC, pdhD.
4) From the substrate of step 2: Glycine + Tetrahydrofolate <=> Ammonia + 5,10-Methylenetetrahydrofolate. Glycine + Tetrahydrofolate + NAD+ <=> 5,10-Methylenetetrahydrofolate + Ammonia + CO2 + NADH + H+ (R01221, EC 1.4.1.27). Catalysed by glycine cleavage system P protein (glycine dehydrogenase) subunit 1: SLUG_13760; glycine cleavage system P protein (glycine dehydrogenase) subunit 2: SLUG_13770; dihydrolipoyl dehydrogenase: SLUG_02280, SLUG_05120, bfmBC, pdhD; glycine cleavage system T protein (aminomethyltransferase): gcvT; glycine cleavage system H protein: gcvH (SLUG_19880).

[Reaction sequence 29]
1) 3-Methyl-2-oxobutanoic acid + Acetyl-CoA <=> alpha-Isopropylmalate. alpha-Isopropylmalate + CoA <=> Acetyl-CoA + 3-Methyl-2-oxobutanoic acid + H2O (R01213, EC 2.3.3.13). Catalysed by 2-isopropylmalate synthase: leuA (SLUG_10030).
2) alpha-Isopropylmalate => (2R,3S)-3-Isopropylmalate. alpha-Isopropylmalate <=> 2-Isopropylmaleate + H2O (R03968, EC 4.2.1.33). Catalysed by 3-isopropylmalate/(R)-2-methylmalate dehydratase large subunit: leuC (SLUG_10010); 3-isopropylmalate/(R)-2-methylmalate dehydratase small subunit: leuD (SLUG_10000). Then: (2R,3S)-3-Isopropylmalate <=> 2-Isopropylmaleate + H2O (R04001, EC 4.2.1.33). Catalysed by 3-isopropylmalate/(R)-2-methylmalate dehydratase large subunit: leuC; 3-isopropylmalate/(R)-2-methylmalate dehydratase small subunit: leuD.
3) (2R,3S)-3-Isopropylmalate <=> 4-Methyl-2-oxopentanoate. (2R,3S)-3-Isopropylmalate + NAD+ <=> (2S)-2-Isopropyl-3-oxosuccinate + NADH + H+ (R04426, EC 1.1.1.85). Catalysed by 3-isopropylmalate dehydrogenase: leuB (SLUG_10020). Then: 4-Methyl-2-oxopentanoate + CO2 <=> (2S)-2-Isopropyl-3-oxosuccinate (R01652). Non-enzymatic.

[Reaction sequence 30 (genes listed for only part of it)]
1) Acetyl-CoA <=> Malonyl-CoA. ATP + Acetyl-CoA + HCO3- <=> ADP + Orthophosphate + Malonyl-CoA (R00742, EC 6.4.1.2). Catalysed by acetyl-CoA carboxylase, biotin carboxylase subunit: SLUG_13100, accC (SLUG_13850); acetyl-CoA carboxylase carboxyl transferase subunit alpha: accA (SLUG_12280); acetyl-CoA carboxylase carboxyl transferase subunit beta: accD (SLUG_12270); acetyl-CoA carboxylase biotin carboxyl carrier protein: SLUG_13090, accB (SLUG_13840).
2) Malonyl-CoA <=> Malonyl-[acyl-carrier protein]. Malonyl-CoA + Acyl-carrier protein <=> CoA + Malonyl-[acyl-carrier protein] (R01626, EC 2.3.1.39). Catalysed by [acyl-carrier-protein] S-malonyltransferase: fabD (SLUG_16730).
3) From the substrate of step 1: Acetyl-CoA <=> Acetyl-[acyl-carrier protein]. Reaction R01624. No gene is listed for this step.
4) Acetyl-[acyl-carrier protein] + Malonyl-[acyl-carrier protein] <=> Acetoacetyl-[acp]. Reaction R04355 (fabF), as in step 1 of reaction sequence 1.
- Alternative to steps 3-4: Acetyl-CoA + Malonyl-[acyl-carrier protein] <=> Acetoacetyl-[acp]. Acetyl-CoA + Malonyl-[acyl-carrier protein] <=> Acetoacetyl-[acp] + CoA + CO2 (R10707, EC 2.3.1.180). Catalysed by 3-oxoacyl-[acyl-carrier-protein] synthase III: fabH (SLUG_18760).

[Reaction sequence 31]
1) UDP-N-acetyl-alpha-D-glucosamine <=> UDP-2-acetamido-2,6-dideoxy-beta-L-arabino-hexos-4-ulose. UDP-N-acetyl-alpha-D-glucosamine <=> UDP-2-acetamido-2,6-dideoxy-beta-L-arabino-hexos-4-ulose + H2O (R09697, EC 4.2.1.115). Catalysed by UDP-N-acetylglucosamine 4,6-dehydratase: capE (SLUG_03240).
2) UDP-2-acetamido-2,6-dideoxy-beta-L-arabino-hexos-4-ulose <=> UDP-2-acetamido-2,6-dideoxy-beta-L-lyxo-4-hexulose (R12553, EC 1.1.1.367). Catalysed by UDP-2-acetamido-2,6-beta-L-arabino-hexul-4-ose reductase: capF (SLUG_03250).
3) UDP-2-acetamido-2,6-dideoxy-beta-L-lyxo-4-hexulose <=> UDP-2-acetamido-2,6-dideoxy-beta-L-talose. UDP-2-acetamido-2,6-dideoxy-beta-L-lyxo-4-hexulose + NADPH + H+ <=> UDP-2-acetamido-2,6-dideoxy-beta-L-talose + NADP+ (R12552, EC 1.1.1.367). Catalysed by UDP-2-acetamido-2,6-beta-L-arabino-hexul-4-ose reductase: capF.
4) UDP-2-acetamido-2,6-dideoxy-beta-L-talose <=> UDP-N-acetyl-beta-L-fucosamine (R10676, EC 5.1.3.28). Catalysed by UDP-N-acetyl-L-fucosamine synthase: capG (SLUG_03260).

[Reaction sequence 32]
1) 5-(2-Hydroxyethyl)-4-methylthiazole <=> 4-Methyl-5-(2-phosphooxyethyl)thiazole. ATP + 5-(2-Hydroxyethyl)-4-methylthiazole <=> ADP + 4-Methyl-5-(2-phosphooxyethyl)thiazole (R04448, EC 2.7.1.50). Catalysed by hydroxyethylthiazole kinase: thiM (SLUG_09730).
2) New starting compound: 4-Amino-5-hydroxymethyl-2-methylpyrimidine <=> 4-Amino-2-methyl-5-(phosphooxymethyl)pyrimidine. ATP + 4-Amino-5-hydroxymethyl-2-methylpyrimidine <=> ADP + 4-Amino-2-methyl-5-(phosphooxymethyl)pyrimidine (R03471, EC 2.7.1.49). Catalysed by hydroxymethylpyrimidine/phosphomethylpyrimidine kinase: thiD (SLUG_09720).

The pathway described above: Metabolic pathways - Staphylococcus lugdunensis N920143
KEGG pathway sln01100
